Model Exported from COBRA Toolbox (hongzhonglu/yeast_GEM_multi_omics_analysis): Transport [p, m]
Organism: Saccharomyces cerevisiae S288C
5 reactions.

reaction | equation | compartment | EC | gene rule | PMID
propionyl-CoA transport, mitochondrial | propionyl-CoA (s_4252) ⇌ propionyl-CoA (s_1382) | cytoplasm | - | - | -
butyryl-CoA transport, mitochondrial | butanoyl-CoA (s_2884) ⇌ butanoyl-CoA (s_4215) | cytoplasm | - | - | -
hexanoyl-CoA transport, mitochondrial | hexanoyl-CoA (s_2885) ⇌ hexanoyl-CoA (s_4211) | cytoplasm | - | - | -
octanoyl-CoA transport, mitochondrial | octanoyl-CoA (s_1258) ⇌ octanoyl-CoA (s_4213) | cytoplasm | - | - | -
decanoyl-CoA transport, mitochondrial | decanoyl-CoA (s_0605) ⇌ decanoyl-CoA (s_4219) | cytoplasm | - | - | -